Nucleotide salvage pathway in Akkermansia muciniphila ATCC BAA-835
Subsystem of AGORA 1.03 Akkermansia muciniphila ATCC BAA-835, a genome-scale metabolic model of Akkermansia muciniphila ATCC BAA-835. It holds 3 reactions and 2 genes.

1. Guanine Phosphoribosyltransferase (GUAPRT), EC 2.4.2.22, 2.4.2.7, 2.4.2.8
   Guanine + 5-Phospho-alpha-D-ribose 1-diphosphate => GMP + Diphosphate  (cytosol)
   Genes: 349741.23.peg.2296

2. Hypoxanthine Phosphoribosyltransferase (Hypoxanthine) (HXPRT), EC 2.4.2.8
   Hypoxanthine + 5-Phospho-alpha-D-ribose 1-diphosphate => IMP + Diphosphate  (cytosol)
   Genes: 349741.23.peg.2296

3. uracil phosphoribosyltransferase (UPPRT), EC 2.4.2.9
   5-Phospho-alpha-D-ribose 1-diphosphate + uracil => Diphosphate + UMP  (cytosol)
   Genes: 349741.23.peg.140 and 349741.23.peg.140

Genes: 349741.23.peg.2296, 349741.23.peg.140